Citrate cycle (TCA cycle) in Lactobacillus sp. HMSC068B07
Subsystem of Lactobacillus sp. HMSC068B07 (Tjmoutinho/Lactobacillus), a genome-scale metabolic model of Lactobacillus sp. HMSC068B07. It holds 3 reactions and 2 genes.
The model file names no subsystems; reactions are grouped by the subsystem or pathway that their identifiers have in BiGG, VMH, KEGG or MetaCyc, so a group may be only a fragment of its pathway.

1. (S)-malate hydro-lyase (fumarate-forming) (rxn00799_c), EC 4.2.1.2
   L-Malate <=> H2O + Fumarate  (cytosol)
   Genes: 1715120_._3_._peg_._2198

2. 3-Carboxy-1-hydroxypropyl-ThPP:lipoamde (rxn02376_c), EC 1.2.4.2
   Lipoamide + 3-Carboxy-1-hydroxypropyl-ThPP <=> TPP + S-Succinyldihydrolipoamide  (cytosol)
   Genes: 1715120_._3_._peg_._869

3. 2-Oxoglutarate:Thiamin diphosphate 2-oxidoreductase(decarboxylating (rxn00441_c), EC 1.2.4.2
   2-Oxoglutarate + TPP + H+ => CO2 + 3-Carboxy-1-hydroxypropyl-ThPP  (cytosol)
   Genes: 1715120_._3_._peg_._869

Genes: 1715120_._3_._peg_._869, 1715120_._3_._peg_._2198